Cardiolipin Biosynthesis CL(10:0/a-13:0/i-16:0/a-25:0) (SMP0179510, PW181202)

Organism: Homo sapiens
Category: Metabolic

Summary:
Cardiolipin (CL) is an important component of the inner mitochondrial membrane where it constitutes about 20% of the total lipid composition. It is essential for the optimal function of numerous enzymes that are involved in mitochondrial energy metabolism (Wikipedia). Cardiolipin biosynthesis occurs mainly in the mitochondria, but there also exists an alternative synthesis route for CDP-diacylglycerol that takes place in the endoplasmic reticulum. This second route may supplement this pathway. All membrane-localized enzymes are coloured dark green in the image. First, dihydroxyacetone phosphate (or glycerone phosphate) from glycolysis is used by the cytosolic enzyme glycerol-3-phosphate dehydrogenase [NAD(+)] to synthesize sn-glycerol 3-phosphate. Second, the mitochondrial outer membrane enzyme glycerol-3-phosphate acyltransferase esterifies an acyl-group to the sn-1 position of sn-glycerol 3-phosphate to form 1-acyl-sn-glycerol 3-phosphate (lysophosphatidic acid or LPA). Third, the enzyme 1-acyl-sn-glycerol-3-phosphate acyltransferase converts LPA into phosphatidic acid (PA or 1,2-diacyl-sn-glycerol 3-phosphate) by esterifying an acyl-group to the sn-2 position of the glycerol backbone. PA is then transferred to the inner mitochondrial membrane to continue cardiolipin synthesis. Fourth, magnesium-dependent phosphatidate cytidylyltransferase catalyzes the conversion of PA into CDP-diacylglycerol. Fifth, CDP-diacylglycerol--glycerol-3-phosphate 3-phosphatidyltransferase synthesizes phosphatidylglycerophosphate (PGP). Sixth, phosphatidylglycerophosphatase and protein-tyrosine phosphatase dephosphorylates PGP to form phosphatidylglycerol (PG). Last, cardiolipin synthase catalyzes the synthesis of cardiolipin by transferring a phosphatidyl group from a second CDP-diacylglycerol to PG. It requires a divalent metal cation cofactor.

Reactions among these elements:
1. Dihydroxyacetone phosphate + NADH => Glycerol 3-phosphate + NAD; enzyme: Glycerol-3-phosphate dehydrogenase [NAD(+)], cytoplasmic (GPD1)
2. Decanoyl-CoA + Glycerol 3-phosphate => Coenzyme A + LysoPA(10:0/0:0); enzyme: Glycerol-3-phosphate acyltransferase (GPAM), glycerol-3-phosphate acyltransferase
3. LysoPA(10:0/0:0) + Anteisotridecanoyl-CoA => Coenzyme A + PA(10:0/a-13:0); enzyme: 1-Acyl-sn-glycerol-3-phosphate acyltransferase epsilon

Proteins:
Glycerol-3-phosphate dehydrogenase [NAD(+)], cytoplasmic (GPD1, P21695); 1-Acyl-sn-glycerol-3-phosphate acyltransferase epsilon (AGPAT5, Q9NUQ2); Phosphatidate cytidylyltransferase 2 (CDS2, O95674); CDP-diacylglycerol--glycerol-3-phosphate 3-phosphatidyltransferase, mitochondrial (PGS1, Q32NB8); Phosphatidylglycerophosphatase and protein-tyrosine phosphatase 1 (PTPMT1, Q8WUK0); Cardiolipin synthase (CRLS1, Q9UJA2); Glycerol-3-phosphate acyltransferase

Genes in the diagram:
GPAM

Metabolites:
Anteisotridecanoyl-CoA; CDP-DG(i-16:0/a-25:0); Coenzyme A; Cytidine monophosphate; Cytidine triphosphate; Decanoyl-CoA; Dihydroxyacetone phosphate; Glycerol 3-phosphate; Hydrogen Ion; LysoPA(10:0/0:0); NAD; NADH; PA(10:0/a-13:0); PG(16:0/16:0); Phosphate; Pyrophosphate; Water

References:
PMID 16678169, PMID 21173190, PMID 22409430, PMID 18238778, PMID 24549054, PMID 7772607, PMID 14702039, PMID 17974005